S. cerevisiae iND750 (saragcorreia/consensus_tsmm): Transport, Vacuolar
Organism: Saccharomyces cerevisiae S288C
7 reactions.

1. CO2 vacuolar transport (CO2tv)
   CO2 [cytosol] <-> CO2 [vacuole]

2. glucose transport, vacuolar (GLCtv)
   D-Glucose [cytosol] <-> D-Glucose [vacuole]

3. H2O transport, vacuolar (H2Otv)
   H2O [cytosol] <-> H2O [vacuole]

4. phosphatidylethanolamine vacuolar transport, yeast-specific (PEtv_SC)
   phosphatidylethanolamine, yeast-specific [cytosol] <-> phosphatidylethanolamine, yeast-specific [vacuole]

5. phosphate vacuolar transport via proton symport (PIt2v)
   H+ [cytosol] + Phosphate [cytosol] <-> H+ [vacuole] + Phosphate [vacuole]

6. phosphatidylserine vacuolar transport, yeast-specific (PStv_SC)
   phosphatidylserine, yeast-specific [cytosol] <-> phosphatidylserine, yeast-specific [vacuole]

7. trehalose vacuolar transport via proton symport (TREt2v)
   H+ [cytosol] + Trehalose [cytosol] <-> H+ [vacuole] + Trehalose [vacuole]